B_producta (DriesClose/Validation-PaRMMoSaHN): curcuminoid biosynthesis
Organism: an organism or community that the file does not name
8 reactions and 4 genes.

- ATP + CoA + 4-Coumarate → PPi + H+ + AMP + 4-Coumaroyl-CoA in the cytosol. 4-Coumarate:CoA ligase (AMP-forming) (EC 6.2.1.12), encoded by OCPOBL_00465 or OCPOBL_19090 or OCPOBL_28280.
- ATP + CoA + Caffeate → PPi + H+ + AMP + Caffeoyl-CoA in the cytosol. Caffeate:CoA ligase (AMP-forming) (EC 6.2.1.12), encoded by OCPOBL_00465 or OCPOBL_19090 or OCPOBL_28280.
- S-Adenosyl-L-methionine + Caffeoyl-CoA ⇌ H+ + S-Adenosyl-homocysteine + Feruloyl-CoA in the cytosol. S-Adenosyl-L-methionine:caffeoyl-CoA 3-O-methyltransferase (EC 2.1.1.104), encoded by OCPOBL_25435.
- S-Adenosyl-L-methionine + 5-Hydroxyferuloyl-CoA ⇌ 2 H+ + S-Adenosyl-homocysteine + Sinapoyl-CoA in the cytosol. S-adenosyl-L-methionine:caffeoyl-CoA 3-O-methyltransferase (EC 2.1.1.104), encoded by OCPOBL_25435.
- ATP + CoA + Ferulate → PPi + H+ + AMP + Feruloyl-CoA in the cytosol. Ferulate:CoA ligase (AMP-forming) (EC 6.2.1.34), encoded by OCPOBL_00465 or OCPOBL_19090 or OCPOBL_28280.
- ATP + CoA + Sinapate → PPi + H+ + AMP + Sinapoyl-CoA in the cytosol. Sinapate:CoA ligase (AMP-forming) (EC 6.2.1.12), encoded by OCPOBL_00465 or OCPOBL_19090 or OCPOBL_28280.
- ATP + CoA + (E)-Cinnamate → PPi + H+ + AMP + Cinnamoyl-CoA in the cytosol. trans-Cinnamate:CoA ligase (AMP-forming) (EC 6.2.1.12), encoded by OCPOBL_00465 or OCPOBL_19090 or OCPOBL_28280.
- ATP + CoA + 5-Hydroxyferulate → PPi + AMP + 5-Hydroxyferuloyl-CoA in the cytosol. 4-coumarate:CoA ligase (AMP-forming) (EC 6.2.1.12), encoded by OCPOBL_00465 or OCPOBL_19090 or OCPOBL_28280.